Lysosome - Xylella fastidiosa Temecula1
KEGG pathway xft04142
Organism: Xylella fastidiosa Temecula1 (Prokaryotes > Bacteria > other Gammaproteobacteria > Xylella)
The steps and any description are KEGG's general ones. This genome's genes are matched to them by orthology.
Class: Cellular Processes > Transport and catabolism

Genes
- PD_0080: conserved hypothetical protein [K01206; EC 3.2.1.51]
- fucA1 (PD_2066): alpha-L-fucosidase [K01206; EC 3.2.1.51]
- nahA (PD_1827): beta-hexosaminidase precursor [K12373; EC 3.2.1.52]
- PD_1828: beta-mannosidase precursor [K01192; EC 3.2.1.25]
